One subsystem of Path2Models BMID000000142530, a genome-scale metabolic model of Lactobacillus rhamnosus (strain ATCC 53103 / GG): 13 reactions and 16 genes.
The model assigns no subsystems; reactions are grouped by the KEGG pathway of their KEGG reaction, so a group may be only a fragment of its pathway. Arrows are two-way because the pipeline did not curate directions.

1. D-glucose-6-phosphate:NADP+ 1-oxidoreductase, EC 1.1.1.49
   H(+) + 6-O-phosphono-D-glucono-1,5-lactone + NADPH <-> NADP(+) + beta-D-glucose 6-phosphate(2-)  (intracellular)
   Genes: LRHM_0737 or MetaCyc_GCGS_743_MONOMER

2. 6-phospho-D-gluconate:NADP+ 2-oxidoreductase (decarboxylating), EC 1.1.1.-, 1.1.1.44
   CO(2) + D-ribulose 5-phosphate(2-) + NADPH <-> 6-phosphonatooxy-D-gluconate + NADP(+)  (intracellular)
   Genes: LRHM_0270 or LRHM_1663 or MetaCyc_GCGS_270_MONOMER or MetaCyc_GCGS_1708_MONOMER

3. glutathione:NADP+ oxidoreductase, EC 1.6.4.2, 1.8.1.7
   H(+) + glutathione disulfide(2-) + NADPH <-> NADP(+) + 2 glutathione  (intracellular)
   Genes: LRHM_2511 or MetaCyc_GCGS_2580_MONOMER

4. glutathione:hydrogen-peroxide oxidoreductase, EC 1.11.1.9
   hydrogen peroxide + 2 glutathione <-> glutathione disulfide(2-) + 2 H2O  (intracellular)
   Genes: LRHM_0814 or MetaCyc_GCGS_853_MONOMER

5. glutathione:lipid-hydroperoxide oxidoreductase, EC 1.11.1.12
   lipid + glutathione disulfide(2-) + 2 H2O <-> alkyl hydroperoxide + 2 glutathione  (intracellular)
   Genes: MetaCyc_GCGS_853_MONOMER

6. glutathione:L-amino-acid 5-glutamyltransferase, EC 2.3.2.2
   H(+) + an L-amino acid + glutathione <-> 5-L-glutamyl amino acid + L-cysteinylglycine  (intracellular)

7. (5-L-Glutamyl)-L-amino-acid 5-glutamyltransferase (cyclizing), EC 2.3.2.4
   H(+) + an L-amino acid + 5-oxo-L-prolinate <-> 5-L-glutamyl amino acid  (intracellular)

8. L-cysteinylglycine dipeptidase, EC 3.4.11.1, 3.4.11.2, 3.4.11.23, 3.4.13.-, 3.4.13.18, 3.4.13.3
   H2O + L-cysteinylglycine <-> glycine + L-cysteine zwitterion  (intracellular)
   Genes: LRHM_0535

9. L-glutamate:L-cysteine gamma-ligase (ADP-forming), EC 6.3.2.2
   H(+) + L-gamma-glutamyl-L-cysteinate(1-) + ADP + phosphate <-> ATP + L-cysteine zwitterion + L-glutamate  (intracellular)
   Genes: LRHM_1159 or MetaCyc_GCGS_1202_MONOMER

10. 5-oxo-L-proline amidohydrolase (ATP-hydrolysing), EC 3.5.2.9
   2 H2O + ATP + 5-oxo-L-prolinate <-> H(+) + ADP + L-glutamate + phosphate  (intracellular)
   Genes: MetaCyc_GCGS_2062_MONOMER

11. R04951, EC 3.4.11.1, 3.4.11.2, 3.4.11.23, 3.4.13.-
   H2O + R-S-Cysteinylglycine <-> S-alkyl-L-cysteine + glycine  (intracellular)
   Genes: LRHM_0535

12. gamma-L-glutamyl-L-cysteine:glycine ligase (ADP-forming), EC 6.3.2.3
   H(+) + glutathione + ADP + phosphate <-> glycine + ATP + L-gamma-glutamyl-L-cysteinate(1-)  (intracellular)
   Genes: MetaCyc_GCGS_1202_MONOMER

13. L-ornithine carboxy-lyase (putrescine-forming), EC 4.1.1.17
   H(+) + L-ornithinium(1+) <-> putrescine + CO(2)  (intracellular)
   Genes: LRHM_1634 or MetaCyc_GCGS_1679_MONOMER

Genes: LRHM_0270, LRHM_1663, MetaCyc_GCGS_270_MONOMER, MetaCyc_GCGS_1708_MONOMER, LRHM_0737, MetaCyc_GCGS_743_MONOMER, LRHM_1634, MetaCyc_GCGS_1679_MONOMER, LRHM_0535, LRHM_0814, MetaCyc_GCGS_853_MONOMER, LRHM_1159, MetaCyc_GCGS_1202_MONOMER, LRHM_2511, MetaCyc_GCGS_2580_MONOMER, MetaCyc_GCGS_2062_MONOMER

Subsystem: Glutathione metabolism